Pathway: Metabolic pathways - Pan paniscus (bonobo) (part 3 of 15)
KEGG pathway pps01100
Organism: Pan paniscus (bonobo) (Eukaryotes > Animals > Mammals > Primates)
Projected from a reference pathway through KEGG orthologs, so not all of it need apply to this organism.

De novo purine biosynthesis, PRPP + glutamine => IMP (module M00048, complete in this genome):
11) 1-(5'-Phosphoribosyl)-5-formamido-4-imidazolecarboxamide <=> IMP. IMP + H2O <=> 1-(5'-Phosphoribosyl)-5-formamido-4-imidazolecarboxamide (R01127, EC 3.5.4.10). Catalysed by phosphoribosylaminoimidazolecarboxamide formyltransferase / IMP cyclohydrolase: ATIC.

Lysine degradation, lysine => saccharopine => acetoacetyl-CoA (module M00032, complete in this genome):
1) L-Lysine <=> N6-(L-1,3-Dicarboxypropyl)-L-lysine. N6-(L-1,3-Dicarboxypropyl)-L-lysine + NADP+ + H2O <=> L-Lysine + 2-Oxoglutarate + NADPH + H+ (R00716, EC 1.5.1.8). Catalysed by alpha-aminoadipic semialdehyde synthase: AASS (100983928).
2) N6-(L-1,3-Dicarboxypropyl)-L-lysine <=> L-2-Aminoadipate 6-semialdehyde. N6-(L-1,3-Dicarboxypropyl)-L-lysine + NAD+ + H2O <=> L-Glutamate + L-2-Aminoadipate 6-semialdehyde + NADH + H+ (R02313, EC 1.5.1.9). Catalysed by alpha-aminoadipic semialdehyde synthase: AASS.
3) L-2-Aminoadipate 6-semialdehyde <=> L-2-Aminoadipate. L-2-Aminoadipate 6-semialdehyde + NAD+ + H2O <=> L-2-Aminoadipate + NADH + H+ (R03102, EC 1.2.1.31). Catalysed by aldehyde dehydrogenase family 7 member A1: 100970644, ALDH7A1 (100970731). Alternatively: L-2-Aminoadipate 6-semialdehyde + NADP+ + H2O <=> L-2-Aminoadipate + NADPH + H+ (R03103, EC 1.2.1.31). Catalysed by aldehyde dehydrogenase family 7 member A1: 100970644, ALDH7A1.
4) L-2-Aminoadipate <=> 2-Oxoadipate. L-2-Aminoadipate + 2-Oxoglutarate <=> 2-Oxoadipate + L-Glutamate (R01939, EC 2.6.1.39). Catalysed by kynurenine/2-aminoadipate aminotransferase: AADAT (100995091).
5) 2-Oxoadipate + Enzyme N6-(lipoyl)lysine => [Dihydrolipoyllysine-residue succinyltransferase] S-glutaryldihydrolipoyllysine. 2-Oxoadipate + Enzyme N6-(lipoyl)lysine <=> [Dihydrolipoyllysine-residue succinyltransferase] S-glutaryldihydrolipoyllysine + CO2 (R01940, EC 1.2.4.-). Catalysed by 2-oxoadipate dehydrogenase E1 component: DHTKD1 (100977202). Alternatively: 2-Oxoadipate + Thiamin diphosphate <=> 4-Carboxy-1-hydroxybutyryl-ThPP + CO2 (R13166, EC 1.2.4.-). Catalysed by 2-oxoadipate dehydrogenase E1 component: DHTKD1. Then: 4-Carboxy-1-hydroxybutyryl-ThPP + Enzyme N6-(lipoyl)lysine <=> [Dihydrolipoyllysine-residue succinyltransferase] S-glutaryldihydrolipoyllysine + Thiamin diphosphate (R13167, EC 1.2.4.-). Catalysed by 2-oxoadipate dehydrogenase E1 component: DHTKD1.
6) [Dihydrolipoyllysine-residue succinyltransferase] S-glutaryldihydrolipoyllysine => Glutaryl-CoA. Glutaryl-CoA + Enzyme N6-(dihydrolipoyl)lysine <=> CoA + [Dihydrolipoyllysine-residue succinyltransferase] S-glutaryldihydrolipoyllysine (R02571, EC 2.3.1.61). Catalysed by 2-oxoglutarate dehydrogenase E2 component (dihydrolipoamide succinyltransferase): DLST.
* Alternative to steps 5-6: 2-Oxoadipate <=> Glutaryl-CoA. 2-Oxoadipate + CoA + NAD+ <=> Glutaryl-CoA + CO2 + NADH + H+ (R01933, EC 1.2.1.-). Catalysed by dihydrolipoyl dehydrogenase: DLD; 2-oxoglutarate dehydrogenase E2 component (dihydrolipoamide succinyltransferase): DLST; 2-oxoadipate dehydrogenase E1 component: DHTKD1.
7) New starting compound: Enzyme N6-(dihydrolipoyl)lysine <=> Enzyme N6-(lipoyl)lysine. Reaction R07618 (DLD), as in step 6 of module M00009.
8) From the product of step 6: Glutaryl-CoA <=> Crotonoyl-CoA. Glutaryl-CoA + Electron-transferring flavoprotein <=> Crotonoyl-CoA + Reduced electron-transferring flavoprotein + CO2 (R02488, EC 1.3.8.6). Catalysed by glutaryl-CoA dehydrogenase: GCDH (100986316).
9) Crotonoyl-CoA <=> (S)-3-Hydroxybutanoyl-CoA. Reaction R03026 (ECHS1, EHHADH, 100973698, HADHA), as in step 26 of module M00087.
10) (S)-3-Hydroxybutanoyl-CoA <=> Acetoacetyl-CoA. Reaction R01975 (HADH, EHHADH), as in step 27 of module M00087.

C19-Steroid hormone biosynthesis (androgen backdoor pathway), pregnenolone => androsterone => dihydrotestosterone (module M00977, complete in this genome):
1) Pregnenolone <=> 17alpha-Hydroxypregnenolone. Pregnenolone + [Reduced NADPH---hemoprotein reductase] + Oxygen <=> 17alpha-Hydroxypregnenolone + [Oxidized NADPH---hemoprotein reductase] + H2O (R03783, EC 1.14.14.19). Catalysed by steroid 17alpha-monooxygenase / 17alpha-hydroxyprogesterone deacetylase: CYP17A1 (100989182).
2) 17alpha-Hydroxypregnenolone <=> 17alpha-Hydroxyprogesterone. 17alpha-Hydroxypregnenolone + NAD+ <=> 17alpha-Hydroxyprogesterone + NADH + H+ (R03327, EC 1.1.1.145, 5.3.3.1). Catalysed by 3beta-hydroxy-Delta5-steroid dehydrogenase / steroid Delta-isomerase: HSD3B2 (100982464), 100983009, 100990187.
3) 17alpha-Hydroxyprogesterone <=> 5alpha-Pregnan-17alpha-ol-3,20-dione. 5alpha-Pregnan-17alpha-ol-3,20-dione + NADP+ <=> 17alpha-Hydroxyprogesterone + NADPH + H+ (R13215, EC 1.3.1.22). Catalysed by 3-oxo-5-alpha-steroid 4-dehydrogenase 1: SRD5A1 (100978730), 117977671.
4) 5alpha-Pregnan-17alpha-ol-3,20-dione <=> 5alpha-Pregnane-3alpha,17alpha-diol-20-one. 5alpha-Pregnan-17alpha-ol-3,20-dione + NADH + H+ <=> 5alpha-Pregnane-3alpha,17alpha-diol-20-one + NAD+ (R13216, EC 1.1.1.239, 1.1.1.357). Catalysed by 3alpha-hydroxysteroid 3-dehydrogenase / chlordecone reductase: AKR1C4; 3alpha-hydroxysteroid 3-dehydrogenase: 103783188; 17beta-estradiol 17-dehydrogenase / all-trans-retinol dehydrogenase (NAD+) / 3alpha(17beta)-hydroxysteroid dehydrogenase (NAD+): HSD17B6 (100996145). Alternatively: 5alpha-Pregnan-17alpha-ol-3,20-dione + NADPH + H+ <=> 5alpha-Pregnane-3alpha,17alpha-diol-20-one + NADP+ (R13217, EC 1.1.1.357). Catalysed by 3alpha-hydroxysteroid 3-dehydrogenase / chlordecone reductase: AKR1C4; 3alpha-hydroxysteroid 3-dehydrogenase: 103783188.
5) 5alpha-Pregnane-3alpha,17alpha-diol-20-one <=> Androsterone. 5alpha-Pregnane-3alpha,17alpha-diol-20-one + [Reduced NADPH---hemoprotein reductase] + Oxygen <=> Androsterone + Acetate + [Oxidized NADPH---hemoprotein reductase] + H2O (R13218, EC 1.14.14.32). Catalysed by steroid 17alpha-monooxygenase / 17alpha-hydroxyprogesterone deacetylase: CYP17A1.
6) Androsterone <=> Androstan-3alpha,17beta-diol. Androstan-3alpha,17beta-diol + NAD+ <=> Androsterone + NADH + H+ (R13039, EC 1.1.1.51, 1.1.1.-). Catalysed by aldo-keto reductase family 1 member C3: 100971300, AKR1C3 (100986388), 100987632, 100988315; hydroxysteroid 17beta dehydrogenase 11: HSD17B11 (100988762). Alternatively: Androsterone + NADPH + H+ <=> Androstan-3alpha,17beta-diol + NADP+ (R13219, EC 1.1.1.51, 1.1.1.64). Catalysed by aldo-keto reductase family 1 member C3: 100971300, AKR1C3, 100987632, 100988315; testosterone 17beta-dehydrogenase (NADP+): HSD17B3 (100972788).
7) Androstan-3alpha,17beta-diol <=> Dihydrotestosterone. Androstan-3alpha,17beta-diol + NAD+ <=> Dihydrotestosterone + NADH + H+ (R04330, EC 1.1.1.239, 1.1.1.357, 1.1.1.-). Catalysed by 3alpha-hydroxysteroid 3-dehydrogenase: 103783188; 17beta-estradiol 17-dehydrogenase / all-trans-retinol dehydrogenase (NAD+) / 3alpha(17beta)-hydroxysteroid dehydrogenase (NAD+): HSD17B6; 11-cis-retinol dehydrogenase / 3alpha-hydroxysteroid dehydrogenase: RDH5 (100988391); retinol dehydrogenase / 3alpha-hydroxysteroid dehydrogenase: DHRS9 (100982582). Alternatively: Androstan-3alpha,17beta-diol + NADP+ <=> Dihydrotestosterone + NADPH + H+ (R08963, EC 1.1.1.357, 1.1.1.50). Catalysed by 3alpha-hydroxysteroid 3-dehydrogenase / chlordecone reductase: AKR1C4; 3alpha-hydroxysteroid 3-dehydrogenase: 103783188.

Methionine salvage pathway (module M00034, complete in this genome):
1) L-Methionine <=> S-Adenosyl-L-methionine. Orthophosphate + Diphosphate + S-Adenosyl-L-methionine <=> ATP + L-Methionine + H2O (R00177, EC 2.5.1.6). Catalysed by S-adenosylmethionine synthetase: MAT2B (100968203), MAT2A (100979703), MAT1A (100985387).
2) S-Adenosyl-L-methionine <=> S-Adenosylmethioninamine. S-Adenosyl-L-methionine + H+ <=> S-Adenosylmethioninamine + CO2 (R00178, EC 4.1.1.50). Catalysed by S-adenosylmethionine decarboxylase: AMD1 (100967811).
3) S-Adenosylmethioninamine <=> 5'-Methylthioadenosine. S-Adenosylmethioninamine + Putrescine <=> 5'-Methylthioadenosine + Spermidine (R01920, EC 2.5.1.16). Catalysed by spermidine synthase: SRM (100981225), 100993236.
4) 5'-Methylthioadenosine <=> 5-Methylthio-D-ribose. Reaction R01401. No gene is listed for this step.
5) 5-Methylthio-D-ribose <=> S-Methyl-5-thio-D-ribose 1-phosphate. Reaction R04143. No gene is listed for this step.
* Alternative to steps 4-5: 5'-Methylthioadenosine <=> S-Methyl-5-thio-D-ribose 1-phosphate. 5'-Methylthioadenosine + Orthophosphate <=> Adenine + S-Methyl-5-thio-D-ribose 1-phosphate (R01402, EC 2.4.2.28). Catalysed by 5'-methylthioadenosine phosphorylase: MTAP (100974089); purine-nucleoside/S-methyl-5'-thioadenosine phosphorylase / adenosine deaminase: LACC1 (100981800).
6) S-Methyl-5-thio-D-ribose 1-phosphate <=> S-Methyl-5-thio-D-ribulose 1-phosphate (R04420, EC 5.3.1.23). Catalysed by methylthioribose-1-phosphate isomerase: MRI1 (100972581).
7) S-Methyl-5-thio-D-ribulose 1-phosphate <=> 2,3-Diketo-5-methylthiopentyl-1-phosphate. S-Methyl-5-thio-D-ribulose 1-phosphate <=> 2,3-Diketo-5-methylthiopentyl-1-phosphate + H2O (R07392, EC 4.2.1.109). Catalysed by methylthioribulose-1-phosphate dehydratase: APIP (100991933).
8) 2,3-Diketo-5-methylthiopentyl-1-phosphate <=> 2-Hydroxy-3-keto-5-methylthiopentenyl-1-phosphate. Reaction R07393. No gene is listed for this step.
9) 2-Hydroxy-3-keto-5-methylthiopentenyl-1-phosphate <=> 1,2-Dihydroxy-5-(methylthio)pent-1-en-3-one. Reaction R07394. No gene is listed for this step.
* Alternative to steps 8-9: 2,3-Diketo-5-methylthiopentyl-1-phosphate <=> 1,2-Dihydroxy-5-(methylthio)pent-1-en-3-one. 2,3-Diketo-5-methylthiopentyl-1-phosphate + H2O <=> 1,2-Dihydroxy-5-(methylthio)pent-1-en-3-one + Orthophosphate (R07395, EC 3.1.3.77). Catalysed by enolase-phosphatase E1: ENOPH1 (100974648).
10) 1,2-Dihydroxy-5-(methylthio)pent-1-en-3-one <=> 4-Methylthio-2-oxobutanoic acid. 1,2-Dihydroxy-5-(methylthio)pent-1-en-3-one + Oxygen <=> 4-Methylthio-2-oxobutanoic acid + Formate (R07364, EC 1.13.11.54). Catalysed by 1,2-dihydroxy-3-keto-5-methylthiopentene dioxygenase: ADI1 (100973573).
11) 4-Methylthio-2-oxobutanoic acid <=> L-Methionine. 4-Methylthio-2-oxobutanoic acid + L-Glutamate <=> L-Methionine + 2-Oxoglutarate (R07396, EC 2.6.1.5). Catalysed by tyrosine aminotransferase: TAT (100987430).

Leucine degradation, leucine => acetoacetate + acetyl-CoA (module M00036, complete in this genome):
1) L-Leucine <=> 4-Methyl-2-oxopentanoate. L-Leucine + 2-Oxoglutarate <=> 4-Methyl-2-oxopentanoate + L-Glutamate (R01090, EC 2.6.1.42). Catalysed by branched-chain amino acid aminotransferase: BCAT1 (100994347), BCAT2 (100995385).
2) 4-Methyl-2-oxopentanoate + Enzyme N6-(lipoyl)lysine => [Dihydrolipoyllysine-residue (2-methylpropanoyl)transferase] S-(3-methylbutanoyl)dihydrolipoyllysine. 4-Methyl-2-oxopentanoate + Thiamin diphosphate <=> 3-Methyl-1-hydroxybutyl-ThPP + CO2 (R07601, EC 1.2.4.4). Catalysed by 2-oxoisovalerate dehydrogenase E1 component subunit alpha: BCKDHA (100980379); 2-oxoisovalerate dehydrogenase E1 component subunit beta: BCKDHB (100970081). Then: 3-Methyl-1-hydroxybutyl-ThPP + Enzyme N6-(lipoyl)lysine <=> [Dihydrolipoyllysine-residue (2-methylpropanoyl)transferase] S-(3-methylbutanoyl)dihydrolipoyllysine + Thiamin diphosphate (R07602, EC 1.2.4.4). Catalysed by 2-oxoisovalerate dehydrogenase E1 component subunit alpha: BCKDHA; 2-oxoisovalerate dehydrogenase E1 component subunit beta: BCKDHB.
3) [Dihydrolipoyllysine-residue (2-methylpropanoyl)transferase] S-(3-methylbutanoyl)dihydrolipoyllysine <=> 3-Methylbutanoyl-CoA + Enzyme N6-(dihydrolipoyl)lysine. 3-Methylbutanoyl-CoA + Enzyme N6-(dihydrolipoyl)lysine <=> CoA + [Dihydrolipoyllysine-residue (2-methylpropanoyl)transferase] S-(3-methylbutanoyl)dihydrolipoyllysine (R04097, EC 2.3.1.168). Catalysed by 2-oxoisovalerate dehydrogenase E2 component (dihydrolipoyl transacylase): DBT (100973582).
4) Enzyme N6-(dihydrolipoyl)lysine <=> Enzyme N6-(lipoyl)lysine. Reaction R07618 (DLD), as in step 6 of module M00009.
5) From the product of step 3: 3-Methylbutanoyl-CoA <=> 3-Methylcrotonyl-CoA. 3-Methylbutanoyl-CoA + FAD <=> 3-Methylcrotonyl-CoA + FADH2 (R04095, EC 1.3.8.4, 1.3.8.7). Catalysed by acyl-CoA dehydrogenase: ACADM; isovaleryl-CoA dehydrogenase: IVD (100973247).
6) 3-Methylcrotonyl-CoA <=> 3-Methylglutaconyl-CoA. ATP + 3-Methylcrotonyl-CoA + HCO3- <=> ADP + Orthophosphate + 3-Methylglutaconyl-CoA (R04138, EC 6.4.1.4). Catalysed by 3-methylcrotonyl-CoA carboxylase alpha subunit: MCCC1 (100976898); 3-methylcrotonyl-CoA carboxylase beta subunit: MCCC2 (100967647).
7) 3-Methylglutaconyl-CoA <=> (S)-3-Hydroxy-3-methylglutaryl-CoA. (S)-3-Hydroxy-3-methylglutaryl-CoA <=> 3-Methylglutaconyl-CoA + H2O (R02085, EC 4.2.1.18). Catalysed by methylglutaconyl-CoA hydratase: AUH (100988398).
8) (S)-3-Hydroxy-3-methylglutaryl-CoA <=> Acetoacetate. (S)-3-Hydroxy-3-methylglutaryl-CoA <=> Acetyl-CoA + Acetoacetate (R01360, EC 4.1.3.4). Catalysed by hydroxymethylglutaryl-CoA lyase: HMGCL (100987057), HMGCLL1 (100990466).

GPI-anchor biosynthesis, core oligosaccharide (module M00065, complete in this genome):
1) 1-Phosphatidyl-D-myo-inositol <=> (GlcNAc)1 (Ino-P)1. UDP-N-acetyl-D-glucosamine + 1-Phosphatidyl-D-myo-inositol <=> UDP + G00143 (R05916, EC 2.4.1.198). Catalysed by phosphatidylinositol N-acetylglucosaminyltransferase subunit A: PIGA (100968507); phosphatidylinositol N-acetylglucosaminyltransferase subunit H: PIGH (100974034); phosphatidylinositol N-acetylglucosaminyltransferase subunit C: PIGC (100969219); phosphatidylinositol N-acetylglucosaminyltransferase subunit Q: PIGQ (100969226); phosphatidylinositol N-acetylglucosaminyltransferase subunit P: PIGP (100978727); dolichol phosphate-mannose biosynthesis regulatory protein: DPM2 (100967465); phosphatidylinositol N-acetylglucosaminyltransferase subunit Y: 100973017, 106634527.
2) (GlcNAc)1 (Ino-P)1 <=> (GlcN)1 (Ino-P)1. G00143 + H2O <=> G00144 + Acetate (R05917, EC 3.5.1.89). Catalysed by N-acetylglucosaminylphosphatidylinositol deacetylase: PIGL (100986317).
3) (GlcN)1 (Ino-P)1 <=> (GlcN)1 (Ino(acyl)-P)1. G00144 + Palmitoyl-CoA <=> G00145 + CoA (R05918, EC 2.3.-.-). Catalysed by glucosaminylphosphatidylinositol acyltransferase: PIGW (103786012).
4) (GlcN)1 (Ino(acyl)-P)1 <=> (GlcN)1 (Ino(acyl)-P)1 (Man)1. Dolichyl phosphate D-mannose + G00145 <=> Dolichyl phosphate + G00146 (R05919, EC 2.4.1.-). Catalysed by GPI mannosyltransferase 1 subunit M: PIGM (100970177); GPI mannosyltransferase 1 subunit X: PIGX (100992570).
5) (GlcN)1 (Ino(acyl)-P)1 (Man)1 <=> (GlcN)1 (Ino(acyl)-P)1 (Man)2. G00146 + Dolichyl phosphate D-mannose <=> G13128 + Dolichyl phosphate (R12350, EC 2.4.1.-). Catalysed by GPI mannosyltransferase 2: PIGV (100969583).
6) (GlcN)1 (Ino(acyl)-P)1 (Man)2 <=> (GlcN)1 (Ino(acyl)-P)1 (Man)2 (EtN)1 (P)1. G13128 + Phosphatidylethanolamine <=> G00148 + 1,2-Diacyl-sn-glycerol (R12351, EC 2.7.-.-). Catalysed by GPI ethanolamine phosphate transferase 1: PIGN (100982825).
7) (GlcN)1 (Ino(acyl)-P)1 (Man)2 (EtN)1 (P)1 <=> (GlcN)1 (Ino(acyl)-P)1 (Man)3 (EtN)1 (P)1. Dolichyl phosphate D-mannose + G00148 <=> Dolichyl phosphate + G00149 (R05922, EC 2.4.1.-). Catalysed by GPI mannosyltransferase 3: PIGB (100996053).
8) (GlcN)1 (Ino(acyl)-P)1 (Man)3 (EtN)1 (P)1 <=> (GlcN)1 (Ino(acyl)-P)1 (Man)3 (EtN)2 (P)2. Phosphatidylethanolamine + G00149 <=> 1,2-Diacyl-sn-glycerol + G13044 (R08107, EC 2.7.-.-). Catalysed by GPI ethanolamine phosphate transferase 2/3 subunit F: PIGF (100977160); GPI ethanolamine phosphate transferase 3 subunit O: PIGO (100981282).
9) (GlcN)1 (Ino(acyl)-P)1 (Man)3 (EtN)2 (P)2 <=> (GlcN)1 (Ino(acyl)-P)1 (Man)3 (EtN)3 (P)3. Phosphatidylethanolamine + G13044 <=> 1,2-Diacyl-sn-glycerol + G13152 (R12702, EC 2.7.-.-). Catalysed by GPI ethanolamine phosphate transferase 2/3 subunit F: PIGF; ethanolamine phosphate transferase 2 subunit G: PIGG (100984516).

Gluconeogenesis, oxaloacetate => fructose-6P (module M00003, complete in this genome):
1) Oxaloacetate <=> Phosphoenolpyruvate. GTP + Oxaloacetate <=> GDP + Phosphoenolpyruvate + CO2 (R00431, EC 4.1.1.32). Catalysed by phosphoenolpyruvate carboxykinase (GTP): PCK2 (100973241), PCK1 (100982462). Alternatively: ITP + Oxaloacetate <=> IDP + Phosphoenolpyruvate + CO2 (R00726, EC 4.1.1.32). Catalysed by phosphoenolpyruvate carboxykinase (GTP): PCK2, PCK1.
2) Phosphoenolpyruvate <=> 2-Phospho-D-glycerate. Reaction R00658 (ENO3, ENO2, ENO1, EDARADD, ENO4), as in step 9 of module M00001.
3) 2-Phospho-D-glycerate <=> 3-Phospho-D-glycerate. Reaction R01518 (100979410, 100980335, PGAM1, PGAM2, PGAM4, BPGM), as in step 8 of module M00001.
4) 3-Phospho-D-glycerate <=> 3-Phospho-D-glyceroyl phosphate. Reaction R01512 (100971459, 100976996, PGK2, PGK1), as in step 7 of module M00001.
5) 3-Phospho-D-glyceroyl phosphate <=> D-Glyceraldehyde 3-phosphate. Reaction R01061 (GAPDH, 100982343, 100991849, 100992568, GAPDHS), as in step 6 of module M00001.
6) D-Glyceraldehyde 3-phosphate <=> Glycerone phosphate. Reaction R01015 (TPI1), as in step 5 of module M00001.
7) Glycerone phosphate + D-Glyceraldehyde 3-phosphate <=> D-Fructose 1,6-bisphosphate. Reaction R01068 (100979723, ALDOC, ALDOB, ALDOA), as in step 4 of module M00001.
8) D-Fructose 1,6-bisphosphate <=> D-Fructose 6-phosphate. D-Fructose 1,6-bisphosphate + H2O <=> D-Fructose 6-phosphate + Orthophosphate (R00762, EC 3.1.3.11). Catalysed by fructose-1,6-bisphosphatase I: FBP2 (100967511), FBP1 (100995941).

N-glycan biosynthesis, complex type (module M00075, complete in this genome):
1) (GlcNAc)3 (Man)5 (Asn)1 <=> (GlcNAc)3 (Man)3 (Asn)1. G00013 + 2 H2O <=> G00014 + 2 alpha-D-Mannose (R05984, EC 3.2.1.114). Catalysed by alpha-mannosidase II: MAN2A1 (100973826), MAN2A2 (100975142).
2) (GlcNAc)3 (Man)3 (Asn)1 <=> (GlcNAc)4 (Man)3 (Asn)1. UDP-N-acetyl-D-glucosamine + G00014 <=> UDP + G00015 (R05985, EC 2.4.1.143). Catalysed by alpha-1,6-mannosyl-glycoprotein beta-1,2-N-acetylglucosaminyltransferase: MGAT2 (100985211).
3) (GlcNAc)4 (Man)3 (Asn)1 <=> (GlcNAc)5 (Man)3 (Asn)1. UDP-N-acetyl-D-glucosamine + G00015 <=> UDP + G00019 (R05986, EC 2.4.1.144). Catalysed by beta-1,4-mannosyl-glycoprotein beta-1,4-N-acetylglucosaminyltransferase: MGAT3 (100986687).
4) From the product of step 2: (GlcNAc)4 (Man)3 (Asn)1 <=> (GlcNAc)5 (Man)3 (Asn)1. UDP-N-acetyl-D-glucosamine + G00015 <=> UDP + G00020 (R05987, EC 2.4.1.145). Catalysed by alpha-1,3-mannosylglycoprotein beta-1,4-N-acetylglucosaminyltransferase A/B: MGAT4B (100981022), MGAT4D (100994401), MGAT4A (100996009).
5) (GlcNAc)5 (Man)3 (Asn)1 <=> (GlcNAc)6 (Man)3 (Asn)1. UDP-N-acetyl-D-glucosamine + G00020 <=> UDP + G00021 (R05991, EC 2.4.1.155). Catalysed by alpha-1,3(6)-mannosylglycoprotein beta-1,6-N-acetyl-glucosaminyltransferase: MGAT5 (100989629); mannosyl alpha-1,6-glycoprotein beta-1,6-N-acetyl-glucosaminyltransferase, isozyme B: MGAT5B (100988030).
6) (GlcNAc)6 (Man)3 (Asn)1 <=> (GlcNAc)7 (Man)3 (Asn)1. UDP-N-acetyl-D-glucosamine + G00021 <=> UDP + G00022 (R05992, EC 2.4.1.201). Catalysed by alpha-1,3-mannosylglycoprotein beta-1,4-N-acetylglucosaminyltransferase C: MGAT4C (100992134).
7) From the product of step 2: (GlcNAc)4 (Man)3 (Asn)1 <=> Core fucose. GDP-L-fucose + G00015 <=> GDP + Core fucose (R05988, EC 2.4.1.68). Catalysed by glycoprotein 6-alpha-L-fucosyltransferase: FUT8 (100995214).
8) Core fucose <=> (Gal)2 (GlcNAc)4 (LFuc)1 (Man)3 (Asn)1. 2 UDP-D-galactose + Core fucose <=> 2 UDP + G00017 (R05989, EC 2.4.1.38). Catalysed by beta-1,4-galactosyltransferase 1: B4GALT1 (100974756); beta-1,4-galactosyltransferase 2: B4GALT2 (100980267); beta-1,4-galactosyltransferase 3: B4GALT3 (100980499).
9) (Gal)2 (GlcNAc)4 (LFuc)1 (Man)3 (Asn)1 <=> DS 3. 2 CMP-N-acetylneuraminate + G00017 <=> 2 CMP + DS 3 (R05990, EC 2.4.3.1). Catalysed by beta-galactoside alpha-2,6-sialyltransferase (sialyltransferase 1): ST6GAL1 (100969795).

Adenine ribonucleotide degradation, AMP => Urate (module M00958, complete in this genome):
1) AMP <=> IMP. AMP + H2O <=> IMP + Ammonia (R00181, EC 3.5.4.6). Catalysed by AMP deaminase: AMPD2 (100967803), AMPD1 (100970920), AMPD3 (100985784).
2) IMP <=> Inosine. IMP + H2O <=> Inosine + Orthophosphate (R01126, EC 3.1.3.5). Catalysed by 5'-nucleotidase: NT5DC4 (100970454), NT5C1B (100980361), NT5M (100980918), NT5C (100988435), NT5C2 (100991555), NT5C1A (100993581); 5'-nucleotidase: NT5E (100985138).
3) From the substrate of step 1: AMP <=> Adenosine. AMP + H2O <=> Adenosine + Orthophosphate (R00183, EC 3.1.3.5). Catalysed by 5'-nucleotidase: NT5DC4, NT5C1B, NT5M, NT5C, NT5C2, NT5C1A; 5'-nucleotidase: NT5E.
4) Adenosine <=> Inosine. Adenosine + H2O <=> Inosine + Ammonia (R01560, EC 3.5.4.4). Catalysed by adenosine deaminase: ADA (100979765); purine-nucleoside/S-methyl-5'-thioadenosine phosphorylase / adenosine deaminase: LACC1; adenosine deaminase CECR1: ADA2 (100992149).
5) Inosine <=> Hypoxanthine. Inosine + Orthophosphate <=> Hypoxanthine + alpha-D-Ribose 1-phosphate (R01863, EC 2.4.2.1). Catalysed by purine-nucleoside phosphorylase: PNP (100987523); purine-nucleoside/S-methyl-5'-thioadenosine phosphorylase / adenosine deaminase: LACC1.
6) Hypoxanthine <=> Xanthine. Hypoxanthine + NAD+ + H2O <=> Xanthine + NADH + H+ (R01768, EC 1.17.1.4). Catalysed by xanthine dehydrogenase/oxidase: XDH (100986628). Alternatively: Hypoxanthine + Oxygen + H2O <=> Xanthine + Hydrogen peroxide (R01769, EC 1.17.3.2). Catalysed by xanthine dehydrogenase/oxidase: XDH.
7) Xanthine <=> Urate. Xanthine + NAD+ + H2O <=> Urate + NADH + H+ (R02103, EC 1.17.1.4). Catalysed by xanthine dehydrogenase/oxidase: XDH. Alternatively: Xanthine + H2O + Oxygen <=> Urate + Hydrogen peroxide (R02107, EC 1.17.3.2). Catalysed by xanthine dehydrogenase/oxidase: XDH.

Deoxyribonucleotide biosynthesis, ADP/GDP/CDP/UDP => dATP/dGTP/dCTP/dUTP (module M00053, complete in this genome):
1) ADP <=> dADP. dADP + Thioredoxin disulfide + H2O <=> Thioredoxin + ADP (R02017, EC 1.17.4.1). Catalysed by ribonucleoside-diphosphate reductase subunit M1: RRM1 (100991648); ribonucleoside-diphosphate reductase subunit M2: RRM2B (100978164), RRM2 (100991344).
2) dADP <=> dATP. ATP + dADP <=> ADP + dATP (R01137, EC 2.7.4.6). Catalysed by nucleoside-diphosphate kinase: NME2 (100979710), NME7 (100980228), NME6 (100983985), NME3 (100985482), NME4 (100989413), 100994033, NME1 (103785914), 129397988, 129398008; adenylate/nucleoside-diphosphate kinase: AK9 (100968505).
3) New starting compound: GDP <=> dGDP. dGDP + Thioredoxin disulfide + H2O <=> GDP + Thioredoxin (R02019, EC 1.17.4.1). Catalysed by ribonucleoside-diphosphate reductase subunit M1: RRM1; ribonucleoside-diphosphate reductase subunit M2: RRM2B, RRM2.
4) dGDP <=> dGTP. ATP + dGDP <=> ADP + dGTP (R01857, EC 2.7.4.6). Catalysed by nucleoside-diphosphate kinase: NME2, NME7, NME6, NME3, NME4, 100994033, NME1, 129397988, 129398008; adenylate/nucleoside-diphosphate kinase: AK9.
5) New starting compound: CDP <=> dCDP. dCDP + Thioredoxin disulfide + H2O <=> Thioredoxin + CDP (R02024, EC 1.17.4.1). Catalysed by ribonucleoside-diphosphate reductase subunit M1: RRM1; ribonucleoside-diphosphate reductase subunit M2: RRM2B, RRM2.
6) dCDP <=> dCTP. ATP + dCDP <=> ADP + dCTP (R02326, EC 2.7.4.6). Catalysed by nucleoside-diphosphate kinase: NME2, NME7, NME6, NME3, NME4, 100994033, NME1, 129397988, 129398008; adenylate/nucleoside-diphosphate kinase: AK9.
7) New starting compound: UDP <=> dUDP. dUDP + Thioredoxin disulfide + H2O <=> Thioredoxin + UDP (R02018, EC 1.17.4.1). Catalysed by ribonucleoside-diphosphate reductase subunit M1: RRM1; ribonucleoside-diphosphate reductase subunit M2: RRM2B, RRM2.
8) dUDP <=> dUTP. ATP + dUDP <=> ADP + dUTP (R02331, EC 2.7.4.6). Catalysed by nucleoside-diphosphate kinase: NME2, NME7, NME6, NME3, NME4, 100994033, NME1, 129397988, 129398008; adenylate/nucleoside-diphosphate kinase: AK9.

Glucuronate pathway (uronate pathway) (module M00014, complete in this genome):
1) UDP-glucose <=> UDP-glucuronate. UDP-glucose + H2O + 2 NAD+ <=> UDP-glucuronate + 2 NADH + 2 H+ (R00286, EC 1.1.1.22). Catalysed by UDPglucose 6-dehydrogenase: UGDH (100976107).
2) UDP-glucuronate <=> beta-D-Glucuronoside. UDP-glucuronate + ROH <=> UDP + beta-D-Glucuronoside (R01383, EC 2.4.1.17). Catalysed by glucuronosyltransferase: 100973813, UGT2B4 (100974387), UGT2B15 (100974709), 100975382, 100975751, 100976704, 100977043, 100977378, UGT2A3 (100978938), 100980327, UGT2B10 (100980995), 100984166, 100986642, 117979273, 117979275, 117979276, 117979277, 129397317, 129397346, 129397347, 129397348.
3) beta-D-Glucuronoside <=> D-Glucuronate. H2O + beta-D-Glucuronoside <=> D-Glucuronate + Alcohol (R01478, EC 3.2.1.31). Catalysed by beta-glucuronidase: GUSB (100979236); klotho: KL (100974059).
4) D-Glucuronate <=> L-Gulonate. L-Gulonate + NADP+ <=> D-Glucuronate + NADPH + H+ (R01481, EC 1.1.1.2). Catalysed by alcohol dehydrogenase (NADP+): AKR1A1 (100990701).
5) L-Gulonate <=> 3-Dehydro-L-gulonate. L-Gulonate + NAD+ <=> 3-Dehydro-L-gulonate + NADH + H+ (R02640, EC 1.1.1.45). Catalysed by L-gulonate 3-dehydrogenase: CRYL1 (100972837).
6) 3-Dehydro-L-gulonate <=> L-Xylulose. Reaction R01905. No gene is listed for this step.
7) L-Xylulose <=> Xylitol. Xylitol + NADP+ <=> L-Xylulose + NADPH + H+ (R01904, EC 1.1.1.10). Catalysed by L-xylulose reductase: DCXR (100986866).
8) Xylitol <=> D-Xylulose. Xylitol + NAD+ <=> D-Xylulose + NADH + H+ (R01896, EC 1.1.1.14). Catalysed by L-iditol 2-dehydrogenase: SORD (100978081).
9) D-Xylulose <=> D-Xylulose 5-phosphate. ATP + D-Xylulose <=> ADP + D-Xylulose 5-phosphate (R01639, EC 2.7.1.17). Catalysed by xylulokinase: XYLB (100994568).

Heparan sulfate degradation (module M00078, complete in this genome):
1) Heparan sulfate <=> (GlcA)2 (GlcN)1 (GlcNAc)1 (LIdoA)1 (S)4. Heparan sulfate + H2O <=> Heparan sulfate + G13034 (R07811, EC 3.2.1.166, 3.2.1.-). Catalysed by heparanase: HPSE (100996218); heparanase 2: HPSE2 (100989887).
2) (GlcA)2 (GlcN)1 (GlcNAc)1 (LIdoA)1 (S)4 <=> (GlcA)2 (GlcN)1 (GlcNAc)1 (LIdoA)1 (S)3. G13034 + H2O <=> G13035 + Sulfate (R07812, EC 3.1.6.13). Catalysed by iduronate 2-sulfatase: IDS (100981796).
3) (GlcA)2 (GlcN)1 (GlcNAc)1 (LIdoA)1 (S)3 <=> (GlcA)2 (GlcN)1 (GlcNAc)1 (S)3. G13035 + H2O <=> G13036 + L-Iduronic acid (R07813, EC 3.2.1.76). Catalysed by L-iduronidase: IDUA (100987172).
4) (GlcA)2 (GlcN)1 (GlcNAc)1 (S)3 <=> (GlcA)2 (GlcN)1 (GlcNAc)1 (S)2. G13036 + H2O <=> G13037 + Sulfate (R07814, EC 3.10.1.1). Catalysed by N-sulfoglucosamine sulfohydrolase: SGSH (100985307).
5) (GlcA)2 (GlcN)1 (GlcNAc)1 (S)2 <=> (GlcA)2 (GlcNAc)2 (S)2. Acetyl-CoA + G13037 <=> CoA + G13038 (R07815, EC 2.3.1.78). Catalysed by heparan-alpha-glucosaminide N-acetyltransferase: HGSNAT (100984595).
6) (GlcA)2 (GlcNAc)2 (S)2 <=> (GlcA)2 (GlcNAc)1 (S)2. G13038 + H2O <=> G13039 + N-Acetyl-D-glucosamine (R07816, EC 3.2.1.50). Catalysed by alpha-N-acetylglucosaminidase: NAGLU (100984531).
7) (GlcA)2 (GlcNAc)1 (S)2 <=> (GlcA)2 (GlcNAc)1 (S)1. Reaction R07817. No gene is listed for this step.
8) (GlcA)2 (GlcNAc)1 (S)1 <=> (GlcA)1 (GlcNAc)1 (S)1. G13040 + H2O <=> G09660 + D-Glucuronate (R07818, EC 3.2.1.31). Catalysed by beta-glucuronidase: GUSB.
9) (GlcA)1 (GlcNAc)1 (S)1 <=> (GlcA)1 (GlcNAc)1. G09660 + H2O <=> G02632 + Sulfate (R07819, EC 3.1.6.14). Catalysed by N-acetylglucosamine-6-sulfatase: GNS (100989065).

beta-Oxidation, peroxisome, VLCFA (module M00861, complete in this genome):
1) (6Z,9Z,12Z,15Z,18Z,21Z)-Tetracosahexaenoyl-CoA => (2E,6Z,9Z,12Z,15Z,18Z,21Z)-Tetracosaheptaenoyl-CoA. (6Z,9Z,12Z,15Z,18Z,21Z)-Tetracosahexaenoyl-CoA + Oxygen <=> (2E,6Z,9Z,12Z,15Z,18Z,21Z)-Tetracosaheptaenoyl-CoA + Hydrogen peroxide (R07934, EC 1.3.3.6). Catalysed by acyl-CoA oxidase: ACOX3, ACOX1.
2) (2E,6Z,9Z,12Z,15Z,18Z,21Z)-Tetracosaheptaenoyl-CoA => (3R,6Z,9Z,12Z,15Z,18Z,21Z)-3-Hydroxytetracosahexaenoyl-CoA. (3R,6Z,9Z,12Z,15Z,18Z,21Z)-3-Hydroxytetracosahexaenoyl-CoA <=> (2E,6Z,9Z,12Z,15Z,18Z,21Z)-Tetracosaheptaenoyl-CoA + H2O (R07935, EC 4.2.1.119). Catalysed by (3R)-3-hydroxyacyl-CoA dehydrogenase / 3a,7a,12a-trihydroxy-5b-cholest-24-enoyl-CoA hydratase / enoyl-CoA hydratase 2: HSD17B4.
3) (3R,6Z,9Z,12Z,15Z,18Z,21Z)-3-Hydroxytetracosahexaenoyl-CoA => (6Z,9Z,12Z,15Z,18Z,21Z)-3-Oxotetracosahexaenoyl-CoA. (3R,6Z,9Z,12Z,15Z,18Z,21Z)-3-Hydroxytetracosahexaenoyl-CoA + NAD+ <=> (6Z,9Z,12Z,15Z,18Z,21Z)-3-Oxotetracosahexaenoyl-CoA + NADH + H+ (R07936, EC 1.1.1.-). Catalysed by (3R)-3-hydroxyacyl-CoA dehydrogenase / 3a,7a,12a-trihydroxy-5b-cholest-24-enoyl-CoA hydratase / enoyl-CoA hydratase 2: HSD17B4.
4) (6Z,9Z,12Z,15Z,18Z,21Z)-3-Oxotetracosahexaenoyl-CoA => (4Z,7Z,10Z,13Z,16Z,19Z)-Docosahexaenoyl-CoA. (4Z,7Z,10Z,13Z,16Z,19Z)-Docosahexaenoyl-CoA + Acetyl-CoA <=> CoA + (6Z,9Z,12Z,15Z,18Z,21Z)-3-Oxotetracosahexaenoyl-CoA (R07937, EC 2.3.1.16, 2.3.1.176). Catalysed by acetyl-CoA acyltransferase 1: ACAA1; sterol carrier protein 2: SCP2.
